Cardiolipin Biosynthesis CL(a-13:0/14:0/15:0/a-15:0) (SMP0675052)

Organism: Rattus norvegicus
Category: Metabolite Pathway / Metabolic
Propagated by homology from SMP0230549

Summary
Cardiolipin (CL) is an important component of the inner mitochondrial membrane where it constitutes about 20% of the total lipid composition. It is essential for the optimal function of numerous enzymes that are involved in mitochondrial energy metabolism (Wikipedia). Cardiolipin biosynthesis occurs mainly in the mitochondria, but there also exists an alternative synthesis route for CDP-diacylglycerol that takes place in the endoplasmic reticulum. This second route may supplement this pathway. All membrane-localized enzymes are coloured dark green in the image. First, dihydroxyacetone phosphate (or glycerone phosphate) from glycolysis is used by the cytosolic enzyme glycerol-3-phosphate dehydrogenase [NAD(+)] to synthesize sn-glycerol 3-phosphate. Second, the mitochondrial outer membrane enzyme glycerol-3-phosphate acyltransferase esterifies an acyl-group to the sn-1 position of sn-glycerol 3-phosphate to form 1-acyl-sn-glycerol 3-phosphate (lysophosphatidic acid or LPA). Third, the enzyme 1-acyl-sn-glycerol-3-phosphate acyltransferase converts LPA into phosphatidic acid (PA or 1,2-diacyl-sn-glycerol 3-phosphate) by esterifying an acyl-group to the sn-2 position of the glycerol backbone. PA is then transferred to the inner mitochondrial membrane to continue cardiolipin synthesis. Fourth, magnesium-dependent phosphatidate cytidylyltransferase catalyzes the conversion of PA into CDP-diacylglycerol. Fifth, CDP-diacylglycerol--glycerol-3-phosphate 3-phosphatidyltransferase synthesizes phosphatidylglycerophosphate (PGP). Sixth, phosphatidylglycerophosphatase and protein-tyrosine phosphatase dephosphorylates PGP to form phosphatidylglycerol (PG). Last, cardiolipin synthase catalyzes the synthesis of cardiolipin by transferring a phosphatidyl group from a second CDP-diacylglycerol to PG. It requires a divalent metal cation cofactor.

References
PMID 15057822, PMID 22673903, PMID 15489334, PMID 15632090